Cardiolipin Biosynthesis CL(i-12:0/15:0/i-17:0/i-22:0) (SMP0232562)

Organism: Homo sapiens
Category: Metabolite Pathway / Metabolic

Summary:
Cardiolipin (CL) is an important component of the inner mitochondrial membrane where it constitutes about 20% of the total lipid composition. It is essential for the optimal function of numerous enzymes that are involved in mitochondrial energy metabolism (Wikipedia). Cardiolipin biosynthesis occurs mainly in the mitochondria, but there also exists an alternative synthesis route for CDP-diacylglycerol that takes place in the endoplasmic reticulum. This second route may supplement this pathway. All membrane-localized enzymes are coloured dark green in the image. First, dihydroxyacetone phosphate (or glycerone phosphate) from glycolysis is used by the cytosolic enzyme glycerol-3-phosphate dehydrogenase [NAD(+)] to synthesize sn-glycerol 3-phosphate. Second, the mitochondrial outer membrane enzyme glycerol-3-phosphate acyltransferase esterifies an acyl-group to the sn-1 position of sn-glycerol 3-phosphate to form 1-acyl-sn-glycerol 3-phosphate (lysophosphatidic acid or LPA). Third, the enzyme 1-acyl-sn-glycerol-3-phosphate acyltransferase converts LPA into phosphatidic acid (PA or 1,2-diacyl-sn-glycerol 3-phosphate) by esterifying an acyl-group to the sn-2 position of the glycerol backbone. PA is then transferred to the inner mitochondrial membrane to continue cardiolipin synthesis. Fourth, magnesium-dependent phosphatidate cytidylyltransferase catalyzes the conversion of PA into CDP-diacylglycerol. Fifth, CDP-diacylglycerol--glycerol-3-phosphate 3-phosphatidyltransferase synthesizes phosphatidylglycerophosphate (PGP). Sixth, phosphatidylglycerophosphatase and protein-tyrosine phosphatase dephosphorylates PGP to form phosphatidylglycerol (PG). Last, cardiolipin synthase catalyzes the synthesis of cardiolipin by transferring a phosphatidyl group from a second CDP-diacylglycerol to PG. It requires a divalent metal cation cofactor.

Reactions among these elements:
1. Dihydroxyacetone phosphate + NADH => Glycerol 3-phosphate + NAD; catalyst: Glycerol-3-phosphate dehydrogenase [NAD(+)], cytoplasmic (GPD1)
2. Isododecanoyl-CoA + Glycerol 3-phosphate => Coenzyme A + LysoPA(i-12:0/0:0); catalyst: Glycerol-3-phosphate acyltransferase (GPAM)

Proteins:
Glycerol-3-phosphate dehydrogenase [NAD(+)], cytoplasmic (GPD1, P21695); 1-Acyl-sn-glycerol-3-phosphate acyltransferase epsilon (AGPAT5, Q9NUQ2); Phosphatidate cytidylyltransferase 2 (CDS2, O95674); CDP-diacylglycerol--glycerol-3-phosphate 3-phosphatidyltransferase, mitochondrial (PGS1, Q32NB8); Phosphatidylglycerophosphatase and protein-tyrosine phosphatase 1 (PTPMT1, Q8WUK0); Cardiolipin synthase (CRLS1, Q9UJA2); Glycerol-3-phosphate acyltransferase

Genes in the diagram:
GPAM

Metabolites:
CDP-DG(i-17:0/i-22:0); Coenzyme A; Cytidine monophosphate; Cytidine triphosphate; Dihydroxyacetone phosphate; Glycerol 3-phosphate; Hydrogen Ion; Isododecanoyl-CoA; LysoPA(i-12:0/0:0); NAD; NADH; Pentadecanoyl-CoA; PG(16:0/16:0); Phosphate; Pyrophosphate; Water

References:
PMID 16678169, PMID 21173190, PMID 22409430, PMID 16460752, PMID 24549054, PMID 7772607, PMID 14702039, PMID 17974005